Pathway: Nucleotide metabolism - Halobaculum roseum
KEGG pathway hre01232
Organism: Halobaculum roseum (Prokaryotes > Archaea > Methanobacteriota > Halobaculum)
The steps and any description are KEGG's general ones. This genome's genes are matched to them by orthology.
Class: Pathway map

[Pyrimidine ribonucleotide biosynthesis, UMP => UDP/UTP,CDP/CTP (module M00052, complete in this genome)]
Step 1: UMP <=> UDP. ATP + UMP <=> ADP + UDP (R00158, EC 2.7.4.22). Catalysed by uridylate kinase: pyrH (K6T36_07475).
Step 2: UDP <=> UTP. ATP + UDP <=> ADP + UTP (R00156, EC 2.7.4.6). Catalysed by nucleoside-diphosphate kinase: ndk (K6T36_01175).
Step 3: UTP => CTP. ATP + UTP + Ammonia <=> ADP + Orthophosphate + CTP (R00571, EC 6.3.4.2). Catalysed by CTP synthase: pyrG (K6T36_06255). Alternatively: ATP + UTP + L-Glutamine + H2O <=> ADP + Orthophosphate + CTP + L-Glutamate (R00573, EC 6.3.4.2). Catalysed by CTP synthase: pyrG.
Step 4: CTP <=> CDP. ATP + CDP <=> ADP + CTP (R00570, EC 2.7.4.6). Catalysed by nucleoside-diphosphate kinase: ndk.

[Adenine ribonucleotide biosynthesis, IMP => ADP,ATP (module M00049, complete in this genome)]
Step 1: IMP => N6-(1,2-Dicarboxyethyl)-AMP. GTP + IMP + L-Aspartate <=> GDP + Orthophosphate + N6-(1,2-Dicarboxyethyl)-AMP (R01135, EC 6.3.4.4). Catalysed by adenylosuccinate synthase: K6T36_05695.
Step 2: N6-(1,2-Dicarboxyethyl)-AMP => AMP. N6-(1,2-Dicarboxyethyl)-AMP <=> Fumarate + AMP (R01083, EC 4.3.2.2). Catalysed by adenylosuccinate lyase: purB (K6T36_00360).
Step 3: AMP <=> ADP. ATP + AMP <=> 2 ADP (R00127, EC 2.7.4.3). Catalysed by adenylate kinase: K6T36_14310; adenylate kinase: K6T36_02985.
Step 4: ADP <=> ATP. ATP + NDP <=> ADP + Nucleoside triphosphate (R00331, EC 2.7.4.6). Catalysed by nucleoside-diphosphate kinase: ndk.

[Deoxyribonucleotide biosynthesis, ADP/GDP/CDP/UDP => dATP/dGTP/dCTP/dUTP (module M00053, partly present)]
Step 1: ADP => dADP. dADP + Thioredoxin disulfide + H2O <=> Thioredoxin + ADP (R02017, EC 1.17.4.1). Catalysed by ribonucleoside-diphosphate reductase alpha chain: K6T36_06485.
Step 2: dADP <=> dATP. ATP + dADP <=> ADP + dATP (R01137, EC 2.7.4.6). Catalysed by nucleoside-diphosphate kinase: ndk.
Step 3: New starting compound: GDP => dGDP. dGDP + Thioredoxin disulfide + H2O <=> GDP + Thioredoxin (R02019, EC 1.17.4.1). Catalysed by ribonucleoside-diphosphate reductase alpha chain: K6T36_06485.
Step 4: dGDP <=> dGTP. ATP + dGDP <=> ADP + dGTP (R01857, EC 2.7.4.6). Catalysed by nucleoside-diphosphate kinase: ndk.
Step 5: New starting compound: CDP => dCDP. dCDP + Thioredoxin disulfide + H2O <=> Thioredoxin + CDP (R02024, EC 1.17.4.1). Catalysed by ribonucleoside-diphosphate reductase alpha chain: K6T36_06485.
Step 6: dCDP <=> dCTP. ATP + dCDP <=> ADP + dCTP (R02326, EC 2.7.4.6). Catalysed by nucleoside-diphosphate kinase: ndk.
Step 7: New starting compound: UDP <=> dUDP. dUDP + Thioredoxin disulfide + H2O <=> Thioredoxin + UDP (R02018, EC 1.17.4.1). Catalysed by ribonucleoside-diphosphate reductase alpha chain: K6T36_06485.
Step 8: dUDP <=> dUTP. ATP + dUDP <=> ADP + dUTP (R02331, EC 2.7.4.6). Catalysed by nucleoside-diphosphate kinase: ndk.

[Pyrimidine deoxyribonucleotide biosynthesis, UDP => dTTP (module M00938, partly present)]
Step 1: UDP <=> dUDP. Reaction R02018 (K6T36_06485), as in step 7 of module M00053.
Step 2: dUDP <=> dUTP. Reaction R02331 (ndk), as in step 8 of module M00053.
Step 3: dUTP => dUMP. dUTP + H2O <=> dUMP + Diphosphate (R02100, EC 3.6.1.23). Catalysed by dUTP diphosphatase: K6T36_07665.
Step 4: dUMP => dTMP. dUMP + 5,10-Methylenetetrahydrofolate <=> Dihydrofolate + dTMP (R02101, EC 2.1.1.45). Catalysed by thymidylate synthase: thyA (K6T36_02555).
Step 5: dTMP => dTDP. ATP + dTMP <=> ADP + dTDP (R02094, EC 2.7.4.9). Catalysed by dTMP kinase: tmk (K6T36_06495).
Step 6: dTDP <=> dTTP. ATP + dTDP <=> ADP + dTTP (R02093, EC 2.7.4.6). Catalysed by nucleoside-diphosphate kinase: ndk.

[Guanine ribonucleotide biosynthesis, IMP => GDP,GTP (module M00050, partly present)]
Step 1: IMP => Xanthosine 5'-phosphate. IMP + NAD+ + H2O <=> Xanthosine 5'-phosphate + NADH + H+ (R01130, EC 1.1.1.205). Catalysed by IMP dehydrogenase: guaB (K6T36_05240).
Step 2: Xanthosine 5'-phosphate => GMP. ATP + Xanthosine 5'-phosphate + Ammonia <=> AMP + Diphosphate + GMP (R01230, EC 6.3.5.2). Catalysed by GMP synthase (glutamine-hydrolysing): guaA (K6T36_06260), K6T36_09675, K6T36_11780, K6T36_17150. Alternatively: ATP + Xanthosine 5'-phosphate + L-Glutamine + H2O <=> AMP + Diphosphate + GMP + L-Glutamate (R01231, EC 6.3.5.2). Catalysed by GMP synthase (glutamine-hydrolysing): guaA, K6T36_09675, K6T36_11780, K6T36_17150.
Step 3: GMP <=> GDP. Reaction R00332. No gene is listed for this step.
Step 4: GDP <=> GTP. ATP + GDP <=> ADP + GTP (R00330, EC 2.7.4.6). Catalysed by nucleoside-diphosphate kinase: ndk.

[Further reactions]
- IMP => Inosine. IMP + H2O <=> Inosine + Orthophosphate (R01126, EC 3.1.3.5). Catalysed by 5'/3'-nucleotidase: surE (K6T36_05355), surE (K6T36_08800).
- AMP => Adenosine. AMP + H2O <=> Adenosine + Orthophosphate (R00183, EC 3.1.3.5). Catalysed by 5'/3'-nucleotidase: surE.
- GMP => Guanosine. GMP + H2O <=> Guanosine + Orthophosphate (R01227, EC 3.1.3.5). Catalysed by 5'/3'-nucleotidase: surE.
- Guanosine <=> Guanine. Guanosine + Orthophosphate <=> Guanine + alpha-D-Ribose 1-phosphate (R02147, EC 2.4.2.15). Catalysed by guanosine phosphorylase: K6T36_15025.
- Adenine <=> AMP. AMP + Diphosphate <=> Adenine + 5-Phospho-alpha-D-ribose 1-diphosphate (R00190, EC 2.4.2.7). Catalysed by adenine phosphoribosyltransferase: K6T36_00515.
- Adenine => Hypoxanthine. Adenine + H2O <=> Hypoxanthine + Ammonia (R01244, EC 3.5.4.2). Catalysed by adenine deaminase: K6T36_15255.
- dGMP => Deoxyguanosine. dGMP + H2O <=> Deoxyguanosine + Orthophosphate (R01968, EC 3.1.3.5). Catalysed by 5'/3'-nucleotidase: surE.
- Uracil => UMP. UMP + Diphosphate <=> Uracil + 5-Phospho-alpha-D-ribose 1-diphosphate (R00966, EC 2.4.2.9). Catalysed by uracil phosphoribosyltransferase: upp (K6T36_09325).
- UMP => Uridine. UMP + H2O <=> Uridine + Orthophosphate (R00963, EC 3.1.3.5). Catalysed by 5'/3'-nucleotidase: surE.
- Uridine => UMP. ATP + Uridine <=> ADP + UMP (R00964, EC 2.7.1.48). Catalysed by uridine kinase: udk (K6T36_01985).
- Uridine => UMP. GTP + Uridine <=> GDP + UMP (R00968, EC 2.7.1.48). Catalysed by uridine kinase: udk.
- Uridine <=> Uracil. Uridine + Orthophosphate <=> Uracil + alpha-D-Ribose 1-phosphate (R01876, EC 2.4.2.3). Catalysed by uridine phosphorylase: K6T36_03290.
- CMP => Cytidine. CMP + H2O <=> Cytidine + Orthophosphate (R00511, EC 3.1.3.5). Catalysed by 5'/3'-nucleotidase: surE.
- Cytidine => CMP. ATP + Cytidine <=> ADP + CMP (R00513, EC 2.7.1.48). Catalysed by uridine kinase: udk.
- CMP <=> CDP. ATP + CMP <=> ADP + CDP (R00512, EC 2.7.4.25). Catalysed by CMP/dCMP kinase: K6T36_06435.
- Cytidine => CMP. GTP + Cytidine <=> GDP + CMP (R00517, EC 2.7.1.48). Catalysed by uridine kinase: udk.
- Cytidine => Uridine. Cytidine + H2O <=> Uridine + Ammonia (R01878, EC 3.5.4.5). Catalysed by cytidine deaminase: cdd (K6T36_03925).
- dUMP => dUDP. ATP + dUMP <=> ADP + dUDP (R02098, EC 2.7.4.9). Catalysed by dTMP kinase: tmk.
- dUMP => Deoxyuridine. dUMP + H2O <=> Deoxyuridine + Orthophosphate (R02102, EC 3.1.3.5). Catalysed by 5'/3'-nucleotidase: surE.
- Deoxyuridine => dUMP. ATP + Deoxyuridine <=> ADP + dUMP (R02099, EC 2.7.1.21). Catalysed by thymidine kinase: K6T36_01815.
- dCMP => Deoxycytidine. dCMP + H2O <=> Deoxycytidine + Orthophosphate (R01664, EC 3.1.3.5). Catalysed by 5'/3'-nucleotidase: surE.
- dCMP <=> dCDP. ATP + dCMP <=> ADP + dCDP (R01665, EC 2.7.4.25). Catalysed by CMP/dCMP kinase: K6T36_06435.
- Deoxycytidine => Deoxyuridine. Deoxycytidine + H2O <=> Deoxyuridine + Ammonia (R02485, EC 3.5.4.5). Catalysed by cytidine deaminase: cdd.
- dCTP => dUTP. dCTP + H2O <=> dUTP + Ammonia (R02325, EC 3.5.4.13). Catalysed by dCTP deaminase: dcd (K6T36_10950).
- dTMP => Thymidine. dTMP + H2O <=> Thymidine + Orthophosphate (R01569, EC 3.1.3.5). Catalysed by 5'/3'-nucleotidase: surE.
- Thymidine => dTMP. ATP + Thymidine <=> ADP + dTMP (R01567, EC 2.7.1.21). Catalysed by thymidine kinase: K6T36_01815.
- Xanthosine 5'-phosphate => Xanthosine. Xanthosine 5'-phosphate + H2O <=> Xanthosine + Orthophosphate (R02719, EC 3.1.3.5). Catalysed by 5'/3'-nucleotidase: surE.
- XTP => Xanthosine 5'-phosphate. XTP + H2O <=> Xanthosine 5'-phosphate + Diphosphate (R02720, EC 3.6.1.66). Catalysed by XTP/dITP diphosphohydrolase: K6T36_07645.
- dIDP <=> dITP. ATP + dIDP <=> ADP + dITP (R03530, EC 2.7.4.6). Catalysed by nucleoside-diphosphate kinase: ndk.
- dITP => 2'-Deoxyinosine 5'-phosphate. dITP + H2O <=> 2'-Deoxyinosine 5'-phosphate + Diphosphate (R03531, EC 3.6.1.66). Catalysed by XTP/dITP diphosphohydrolase: K6T36_07645.
- 2'-Deoxyinosine 5'-phosphate => Deoxyinosine. 2'-Deoxyinosine 5'-phosphate + H2O <=> Deoxyinosine + Orthophosphate (R12958, EC 3.1.3.5). Catalysed by 5'/3'-nucleotidase: surE.
- XTP => XDP. XTP + H2O <=> XDP + Orthophosphate (R12589, EC 3.6.1.73). Catalysed by inosine/xanthosine triphosphatase: K6T36_13700.
- ITP => IDP. ITP + H2O <=> IDP + Orthophosphate (R00719, EC 3.6.1.73). Catalysed by inosine/xanthosine triphosphatase: K6T36_13700.
- IDP <=> ITP. ATP + IDP <=> ADP + ITP (R00722, EC 2.7.4.6). Catalysed by nucleoside-diphosphate kinase: ndk.
- dAMP <=> dADP. ATP + dAMP <=> ADP + dADP (R01547, EC 2.7.4.3). Catalysed by adenylate kinase: K6T36_14310; adenylate kinase: K6T36_02985.
- dAMP => Deoxyadenosine. dAMP + H2O <=> Deoxyadenosine + Orthophosphate (R02088, EC 3.1.3.5). Catalysed by 5'/3'-nucleotidase: surE.

[Modules complete in this genome]
- Adenine ribonucleotide biosynthesis, IMP => ADP,ATP (M00049)
- Pyrimidine ribonucleotide biosynthesis, UMP => UDP/UTP,CDP/CTP (M00052)
